output_pathwaytools_IAI1 (PaulineGHG/aucomana): fatty acid beta-oxidation I
Organism: an organism or community that the file does not name
7 reactions and 10 genes.

1. 2,3,4-saturated fatty acyl-CoA synthetase
   a 2,3,4-saturated fatty acid + CoA + ATP -> a 2,3,4-saturated fatty acyl CoA + diphosphate + AMP  (cytosol)
   Genes: ECIAI1_1874

2. putative acyl-CoA dehydrogenase
   a 2,3,4-saturated fatty acyl CoA + an oxidized electron-transfer flavoprotein + H+ -> a (2E)-2-enoyl-CoA + a reduced electron-transfer flavoprotein  (cytosol)
   Genes: ECIAI1_1748

3. fused enoyl-CoA hydratase and epimerase and isomerase; 3-hydroxyacyl-CoA dehydrogenase
   a (3Z)-alk-3-enoyl-CoA <-> a (2E)-2-enoyl-CoA  (cytosol)
   Genes: (ECIAI1_4039) or (ECIAI1_1393) or (ECIAI1_2418)

4. enoyl-CoA hydratase-isomerase
   a (2E)-2-enoyl-CoA + H2O -> a 2,3,4-saturated (3S)-3-hydroxyacyl-CoA  (cytosol)
   Genes: (ECIAI1_1394) or (ECIAI1_4039) or (ECIAI1_1393) or (ECIAI1_2418)

5. putative 3-hydroxyacyl-CoA dehydrogenase
   a 2,3,4-saturated (3S)-3-hydroxyacyl-CoA + NAD+ -> NADH + a 2,3,4-saturated 3-oxoacyl-CoA + H+  (cytosol)
   Genes: (ECIAI1_4039) or (ECIAI1_1488) or (ECIAI1_2418)

6. beta-ketoacyl-CoA thiolase, anaerobic, subunit
   CoA + a 2,3,4-saturated 3-oxoacyl-CoA -> a 2,3,4-saturated fatty acyl CoA + acetyl-CoA  (cytosol)
   Genes: (ECIAI1_1397) or (ECIAI1_4038) or (ECIAI1_2419)

7. fused enoyl-CoA hydratase and epimerase and isomerase; 3-hydroxyacyl-CoA dehydrogenase
   a 2,3,4-saturated (3R)-3-hydroxyacyl-CoA <-> a 2,3,4-saturated (3S)-3-hydroxyacyl-CoA  (cytosol)
   Genes: (ECIAI1_4039) or (ECIAI1_2418)